SRR9222173.asm1 (Gibbons-Lab/2021_microbiome_course_data): Vitamins and Cofactor Biosynthesis
Organism: an organism or community that the file does not name
6 reactions and 4 genes.
The model file names no subsystems; reactions are grouped by the subsystem or pathway that their identifiers have in BiGG, VMH, KEGG or MetaCyc, so a group may be only a fragment of its pathway.

- Adenosyl-cobyric acid + 1-Aminopropan-2-ol + ATP -> Adenosyl cobinamide + ADP + H+ + Phosphate in the cytosol. Adenosylcobinamide-phosphate synthase (EC 6.3.1.10), encoded by k141_17_6 or (k141_17_6 and k141_26_45). KEGG R07302; MetaNetX MNXR95438.
- Adenosyl-cobyric acid + D-1-Aminopropan-2-ol O-phosphate + ATP -> Adenosyl cobinamide phosphate + ADP + H+ + Phosphate in the cytosol. Adenosylcobinamide-phosphate synthase (EC 6.3.1.10), encoded by k141_17_6 or (k141_17_6 and k141_26_45). Rhea 21896, 21897; KEGG R06529; MetaNetX MNXR95439.
- 4-Amino-5-hydroxymethyl-2-methylpyrimidine + CTP -> 4-Amino-2-methyl-5-phosphomethylpyrimidine + CDP + H+ in the cytosol. Hydroxymethylpyrimidine kinase (CTP), encoded by k141_82_366. MetaNetX MNXR143165.
- 4-Amino-5-hydroxymethyl-2-methylpyrimidine + UTP -> 4-Amino-2-methyl-5-phosphomethylpyrimidine + H+ + UDP in the cytosol. Hydroxymethylpyrimidine kinase (UTP), encoded by k141_82_366. MetaNetX MNXR143166.
- 4-Amino-5-hydroxymethyl-2-methylpyrimidine + GTP -> 4-Amino-2-methyl-5-phosphomethylpyrimidine + GDP + H+ in the cytosol. Hydroxymethylpyrimidine kinase (GTP), encoded by k141_82_366. MetaNetX MNXR143167.
- D-4'-Phosphopantothenate + CTP + L-Cysteine -> N-((R)-4-Phosphopantothenoyl)-L-cysteine + CDP + H+ + Phosphate in the cytosol. Phosphopantothenate-cysteine ligase (EC 6.3.2.5), encoded by k141_82_9. MetaNetX MNXR103118.

Genes: k141_17_6, k141_26_45, k141_82_366, k141_82_9